Membrane bioenergetics in an organism or community that the file does not name
Subsystem of SRR9206068.asm1 (Gibbons-Lab/2021_microbiome_course_data), a genome-scale metabolic model of an organism or community that the file does not name. It holds 3 reactions and 4 genes.
The model file names no subsystems; reactions are grouped by the subsystem or pathway that their identifiers have in BiGG, VMH, KEGG or MetaCyc, so a group may be only a fragment of its pathway.

1. Menaquinol oxidase  71 protons (CYTB_B2)
   2 H+ [cytosol] + Menaquinol 7 [cytosol] + 0.5 O2 [cytosol] -> H2O [cytosol] + 2 H+ [extracellular space] + Menaquinone 7 [cytosol]
   Genes: k141_43_851 or (k141_43_589 and k141_43_851)

2. NADH dehydrogenase  Menaquinone 7  no proton (NADH4)
   H+ + Menaquinone 7 + NADH -> Menaquinol 7 + NAD+  (cytosol)
   Genes: k141_63_48

3. Nitrate reductase (NTR3B)
   2 H+ [cytosol] + Menaquinol 7 [cytosol] + Nitrate [cytosol] -> H2O [cytosol] + 2 H+ [extracellular space] + Menaquinone 7 [cytosol] + Nitrite [cytosol]
   Genes: k141_27_296